NAD metabolism in Brevibacillus brevis NBRC 100599
Subsystem of AGORA 1.03 Brevibacillus brevis NBRC 100599, a genome-scale metabolic model of Brevibacillus brevis NBRC 100599. It holds 20 reactions and 21 genes.

1. L-aspartate oxidase, EC 1.4.3.16, 1.4.3.2
   L-aspartate(1-) + H2O + O2 => Hydrogen peroxide + Ammonium + Oxaloacetate  (cytosol)
   Genes: g.1051.peg.513

2. L-aspartate oxidase, EC 1.5.99
   L-aspartate(1-) + Fumarate => H+ + Iminoaspartate + Succinate  (cytosol)

3. quinolinate synthase, EC 2.5.1.72
   Dihydroxyacetone phosphate + Iminoaspartate => 2 H2O + phosphate + quinolinate(2-)  (cytosol)
   Genes: 358681.3.peg.130

4. Nicotinate-Nucleotide Diphosphorylase (Carboxylating), EC 2.4.2.19
   2 H+ + 5-Phospho-alpha-D-ribose 1-diphosphate + quinolinate(2-) => CO2 + Nicotinate D-ribonucleotide + Diphosphate  (cytosol)
   Genes: 358681.3.peg.137

5. Nicotinate-Nucleotide Adenylyltransferase, EC 2.7.7.1, 2.7.7.18
   ATP + H+ + Nicotinate D-ribonucleotide => Deamino-NAD+ + Diphosphate  (cytosol)
   Genes: 358681.3.peg.1097 or 358681.3.peg.1977

6. NAD synthase (nh3), EC 6.3.1.5, 6.3.5.1
   ATP + Deamino-NAD+ + Ammonium => AMP + H+ + NAD+ + Diphosphate  (cytosol)
   Genes: 358681.3.peg.4044

7. NAD Synthase (Glutamine-Hydrolysing), EC 6.3.5.1
   ATP + Deamino-NAD+ + L-glutamine + H2O => AMP + L-glutamate(1-) + H+ + NAD+ + Diphosphate  (cytosol)

8. Nicotinate-nucleotide dimethylbenzimidazole phosphoribosyltransferase, EC 2.4.2.21
   5,6-Dimethylbenzimidazole + Nicotinate D-ribonucleotide => N1-(5-Phospho-alpha-D-ribosyl)-5,6-dimethylbenzimidazole + H+ + Nicotinate  (cytosol)
   Genes: g.1051.peg.874

9. NAPRTase, EC 2.4.2.11
   H+ + Nicotinate + 5-Phospho-alpha-D-ribose 1-diphosphate => Nicotinate D-ribonucleotide + Diphosphate  (cytosol)
   Genes: g.1051.peg.5182

10. Nicotinate D-Ribonucleotide Phosphohydrolase, EC 3.1.3.-, 3.1.3.5
   H2O + Nicotinate D-ribonucleotide => Nicotinate D-ribonucleoside + phosphate  (cytosol)
   Genes: g.1051.peg.928

11. nucleotide phosphatase, EC 2.4.2.1
   H+ + Nicotinate + alpha-D-Ribose 1-phosphate <=> Nicotinate D-ribonucleoside + phosphate  (cytosol)
   Genes: g.1051.peg.1418 or g.1051.peg.2159

12. Nicotinamide-D-Ribonucleotide Amidohydrolase
   H2O + NMN <=> Ammonium + Nicotinate D-ribonucleotide  (cytosol)
   Genes: g.1051.peg.2221

13. L-aspartate oxidase, EC 1.4.3.16
   L-aspartate(1-) + O2 => Hydrogen peroxide + H+ + Iminoaspartate  (cytosol)
   Genes: g.1051.peg.513

14. L-aspartate oxidase
   L-aspartate(1-) + FMN => Reduced FMN + H+ + Iminoaspartate  (cytosol)
   Genes: 358681.3.peg.136

15. NAD Kinase, EC 2.7.1.23
   ATP + NAD+ => ADP + H+ + NADP+  (cytosol)
   Genes: g.1051.peg.5788 or g.1051.peg.1213

16. NAD kinase (dTTP), EC 2.7.1.23
   dTTP + NAD+ => dTDP + H+ + NADP+  (cytosol)
   Genes: g.1051.peg.5788 or g.1051.peg.1213

17. nicotinamide-nucleotide adenylyltransferase, EC 2.7.7.1, 2.7.7.18
   ATP + H+ + NMN => NAD+ + Diphosphate  (cytosol)
   Genes: g.1051.peg.432 or g.1051.peg.3753 or (g.1051.peg.1206 or g.1051.peg.38)

18. NMN phosphatase
   ADP + H+ + NMN => ATP + N-Ribosylnicotinamide  (cytosol)
   Genes: g.1051.peg.432 or g.1051.peg.2811

19. Purine-Nucleoside Phosphorylase, EC 2.4.2, 2.4.2.1
   phosphate + N-Ribosylnicotinamide <=> H+ + Nicotinamide + alpha-D-Ribose 1-phosphate  (cytosol)
   Genes: (g.1051.peg.1418 or g.1051.peg.2159) or g.1051.peg.1418

20. nicotinamidase, EC 3.5.1.19
   H2O + Nicotinamide => Nicotinate + Ammonium  (cytosol)
   Genes: g.1051.peg.640

Genes: g.1051.peg.513, 358681.3.peg.136, g.1051.peg.5788, g.1051.peg.1213, 358681.3.peg.4044, g.1051.peg.5182, g.1051.peg.432, g.1051.peg.3753, g.1051.peg.1206, g.1051.peg.38, g.1051.peg.2811, g.1051.peg.640, 358681.3.peg.1097, 358681.3.peg.1977, g.1051.peg.874, 358681.3.peg.137, g.1051.peg.1418, g.1051.peg.2159, g.1051.peg.928, 358681.3.peg.130, g.1051.peg.2221